Iron metabolism in an organism or community that the file does not name
Subsystem of iCEL1314 (WalhoutLab/eFPA), a genome-scale metabolic model of an organism or community that the file does not name. It holds 9 reactions and 8 genes.

1. RM02480, EC 4.4.1.17
   Apo cytochrome C + Protoheme ⇌ Ferrocytochrome C  (mitochondrion)
   Genes: cchl-1 and (cyc-2.1 or cyc-2.2)

2. RM07411, EC 2.5.1.-
   H2O [mitochondrion] + Farnesyl diphosphate [cytosol] + Protoheme [mitochondrion] → Diphosphate [mitochondrion] + heme O [mitochondrion]
   Genes: cox-10

3. RM07412
   O2 + heme O ⇌ H2O + heme A  (mitochondrion)
   Genes: cox-15

4. DMN0006
   heme A →  (mitochondrion)
   Genes: NA

5. DMN0005
   heme O →  (mitochondrion)
   Genes: NA

6. DMN0007
   Fe2+ →  (cytosol)
   Genes: NA

7. DMN0008
   Fe3+ →  (cytosol)
   Genes: NA

8. TCE5006
   Protoheme [extracellular space] → Protoheme [cytosol]
   Genes: hrg-1 or hrg-4

9. RCC0076
   Apohemeprotein + Protoheme ⇌ Hemeprotein  (cytosol)
   Genes: NA